One subsystem of Result_Arabidopsis_CoreModel (ankueken/SCC), a genome-scale metabolic model of Arabidopsis thaliana: 3 reactions and 5 genes.

- H+, proton + H2O, water + Adenosine 5-phosphate → Ammonia + Inosine 5-phosphate in the cytosol. AMP deaminase (EC 3.5.4.6), encoded by 2*(FAC1 [AT2G38280]).
- H2O, water + Nicotinamide adenine dinucleotide + Inosine 5-phosphate → Nicotinamide adenine dinucleotide - reduced + Xanthosine 5-phosphate in the cytosol. IMP dehydrogenase (EC 1.1.1.205), encoded by AT1G79470 or AT1G16350.
- Adenosine triphosphate + H2O, water + Glutamine + Xanthosine 5-phosphate → H+, proton + Diphosphate, Pyrophosphate + Adenosine 5-phosphate + Glutamate + Guanosine 5-phosphate in the cytosol. GMP synthase (EC 6.3.5.2), encoded by AT1G63660.

Genes: 2*, FAC1, AT1G79470, AT1G16350, AT1G63660

Subsystem: GMP synthesis